# Cardiolipin Biosynthesis CL(14:0/i-14:0/20:0/a-25:0) (PW204763)

Organism: Homo sapiens
Category: Metabolic

## Summary
Cardiolipin (CL) is an important component of the inner mitochondrial membrane where it constitutes about 20% of the total lipid composition. It is essential for the optimal function of numerous enzymes that are involved in mitochondrial energy metabolism (Wikipedia). Cardiolipin biosynthesis occurs mainly in the mitochondria, but there also exists an alternative synthesis route for CDP-diacylglycerol that takes place in the endoplasmic reticulum. This second route may supplement this pathway. All membrane-localized enzymes are coloured dark green in the image. First, dihydroxyacetone phosphate (or glycerone phosphate) from glycolysis is used by the cytosolic enzyme glycerol-3-phosphate dehydrogenase [NAD(+)] to synthesize sn-glycerol 3-phosphate. Second, the mitochondrial outer membrane enzyme glycerol-3-phosphate acyltransferase esterifies an acyl-group to the sn-1 position of sn-glycerol 3-phosphate to form 1-acyl-sn-glycerol 3-phosphate (lysophosphatidic acid or LPA). Third, the enzyme 1-acyl-sn-glycerol-3-phosphate acyltransferase converts LPA into phosphatidic acid (PA or 1,2-diacyl-sn-glycerol 3-phosphate) by esterifying an acyl-group to the sn-2 position of the glycerol backbone. PA is then transferred to the inner mitochondrial membrane to continue cardiolipin synthesis. Fourth, magnesium-dependent phosphatidate cytidylyltransferase catalyzes the conversion of PA into CDP-diacylglycerol. Fifth, CDP-diacylglycerol--glycerol-3-phosphate 3-phosphatidyltransferase synthesizes phosphatidylglycerophosphate (PGP). Sixth, phosphatidylglycerophosphatase and protein-tyrosine phosphatase dephosphorylates PGP to form phosphatidylglycerol (PG). Last, cardiolipin synthase catalyzes the synthesis of cardiolipin by transferring a phosphatidyl group from a second CDP-diacylglycerol to PG. It requires a divalent metal cation cofactor.

## References
PMID 16678169, PMID 21173190, PMID 22409430, PMID 18238778, PMID 16460752